Pathway: Peptidoglycan biosynthesis - Aggregatibacter aphrophilus NJ8700
KEGG pathway aap00550
Organism: Aggregatibacter aphrophilus NJ8700 (Prokaryotes > Bacteria > other Gammaproteobacteria > Aggregatibacter)
Genes are placed on KEGG's reference pathway by orthology. The organism may not use every step.
Class: Metabolism > Glycan biosynthesis and metabolism

Reactions
UDP-N-acetyl-alpha-D-glucosamine => UDP-N-acetyl-3-(1-carboxyvinyl)-D-glucosamine. Phosphoenolpyruvate + UDP-N-acetyl-alpha-D-glucosamine <=> UDP-N-acetyl-3-(1-carboxyvinyl)-D-glucosamine + Orthophosphate (R00660, EC 2.5.1.7). Catalysed by UDP-N-acetylglucosamine 1-carboxyvinyltransferase: NT05HA_1444.
UDP-N-acetyl-3-(1-carboxyvinyl)-D-glucosamine => UDP-N-acetylmuramate. UDP-N-acetylmuramate + NAD+ <=> UDP-N-acetyl-3-(1-carboxyvinyl)-D-glucosamine + NADH + H+ (R03191, EC 1.3.1.98). Catalysed by UDP-N-acetylmuramate dehydrogenase: NT05HA_2018.
UDP-N-acetylmuramate => UDP-N-acetylmuramoyl-L-alanine. ATP + UDP-N-acetylmuramate + L-Alanine <=> ADP + Orthophosphate + UDP-N-acetylmuramoyl-L-alanine (R03193, EC 6.3.2.8). Catalysed by UDP-N-acetylmuramate--alanine ligase: NT05HA_0219.
UDP-N-acetylmuramoyl-L-alanine => UDP-N-acetylmuramoyl-L-alanyl-D-glutamate. ATP + UDP-N-acetylmuramoyl-L-alanine + D-Glutamate <=> ADP + Orthophosphate + UDP-N-acetylmuramoyl-L-alanyl-D-glutamate (R02783, EC 6.3.2.9). Catalysed by UDP-N-acetylmuramoylalanine--D-glutamate ligase: NT05HA_0216.
UDP-N-acetylmuramoyl-L-alanyl-gamma-D-glutamyl-L-lysine + D-Alanyl-D-alanine => UDPMurNAc(oyl-L-Ala-D-gamma-Glu-L-Lys-D-Ala-D-Ala). ATP + UDP-N-acetylmuramoyl-L-alanyl-gamma-D-glutamyl-L-lysine + D-Alanyl-D-alanine <=> ADP + Orthophosphate + UDPMurNAc(oyl-L-Ala-D-gamma-Glu-L-Lys-D-Ala-D-Ala) (R04573, EC 6.3.2.10). Catalysed by UDP-N-acetylmuramoyl-tripeptide--D-alanyl-D-alanine ligase: NT05HA_0214.
UDPMurNAc(oyl-L-Ala-D-gamma-Glu-L-Lys-D-Ala-D-Ala) + di-trans,poly-cis-Undecaprenyl phosphate => MurAc(oyl-L-Ala-D-gamma-Glu-L-Lys-D-Ala-D-Ala)-diphospho-undecaprenol. UDPMurNAc(oyl-L-Ala-D-gamma-Glu-L-Lys-D-Ala-D-Ala) + di-trans,poly-cis-Undecaprenyl phosphate <=> UMP + MurAc(oyl-L-Ala-D-gamma-Glu-L-Lys-D-Ala-D-Ala)-diphospho-undecaprenol (R05629, EC 2.7.8.13). Catalysed by phospho-N-acetylmuramoyl-pentapeptide-transferase: NT05HA_0215.
MurAc(oyl-L-Ala-D-gamma-Glu-L-Lys-D-Ala-D-Ala)-diphospho-undecaprenol => Undecaprenyl-diphospho-N-acetylmuramoyl-(N-acetylglucosamine)-L-alanyl-gamma-D-glutamyl-L-lysyl-D-alanyl-D-alanine. MurAc(oyl-L-Ala-D-gamma-Glu-L-Lys-D-Ala-D-Ala)-diphospho-undecaprenol + UDP-N-acetyl-alpha-D-glucosamine <=> Undecaprenyl-diphospho-N-acetylmuramoyl-(N-acetylglucosamine)-L-alanyl-gamma-D-glutamyl-L-lysyl-D-alanyl-D-alanine + UDP (R05662, EC 2.4.1.227). Catalysed by UDP-N-acetylglucosamine--N-acetylmuramyl-(pentapeptide) pyrophosphoryl-undecaprenol N-acetylglucosamine transferase: NT05HA_0218.
UDP-N-acetylmuramoyl-L-alanyl-D-glutamate => UDP-N-acetylmuramoyl-L-alanyl-gamma-D-glutamyl-meso-2,6-diaminopimelate. ATP + UDP-N-acetylmuramoyl-L-alanyl-D-glutamate + meso-2,6-Diaminoheptanedioate <=> ADP + Orthophosphate + UDP-N-acetylmuramoyl-L-alanyl-gamma-D-glutamyl-meso-2,6-diaminopimelate (R02788, EC 6.3.2.13). Catalysed by UDP-N-acetylmuramoyl-L-alanyl-D-glutamate--2,6-diaminopimelate ligase: NT05HA_0213.
UDP-N-acetylmuramoyl-L-alanyl-gamma-D-glutamyl-meso-2,6-diaminopimelate + D-Alanyl-D-alanine => UDP-N-acetylmuramoyl-L-alanyl-D-glutamyl-6-carboxy-L-lysyl-D-alanyl-D-alanine. ATP + UDP-N-acetylmuramoyl-L-alanyl-gamma-D-glutamyl-meso-2,6-diaminopimelate + D-Alanyl-D-alanine <=> ADP + Orthophosphate + UDP-N-acetylmuramoyl-L-alanyl-D-glutamyl-6-carboxy-L-lysyl-D-alanyl-D-alanine (R04617, EC 6.3.2.10). Catalysed by UDP-N-acetylmuramoyl-tripeptide--D-alanyl-D-alanine ligase: NT05HA_0214.
UDP-N-acetylmuramoyl-L-alanyl-D-glutamyl-6-carboxy-L-lysyl-D-alanyl-D-alanine + di-trans,poly-cis-Undecaprenyl phosphate => Undecaprenyl-diphospho-N-acetylmuramoyl-L-alanyl-D-glutamyl-meso-2,6-diaminopimeloyl-D-alanyl-D-alanine. UDP-N-acetylmuramoyl-L-alanyl-D-glutamyl-6-carboxy-L-lysyl-D-alanyl-D-alanine + di-trans,poly-cis-Undecaprenyl phosphate <=> UMP + Undecaprenyl-diphospho-N-acetylmuramoyl-L-alanyl-D-glutamyl-meso-2,6-diaminopimeloyl-D-alanyl-D-alanine (R05630, EC 2.7.8.13). Catalysed by phospho-N-acetylmuramoyl-pentapeptide-transferase: NT05HA_0215.
Undecaprenyl-diphospho-N-acetylmuramoyl-L-alanyl-D-glutamyl-meso-2,6-diaminopimeloyl-D-alanyl-D-alanine => Undecaprenyl-diphospho-N-acetylmuramoyl-(N-acetylglucosamine)-L-alanyl-D-glutamyl-meso-2,6-diaminopimeloyl-D-alanyl-D-alanine. Undecaprenyl-diphospho-N-acetylmuramoyl-L-alanyl-D-glutamyl-meso-2,6-diaminopimeloyl-D-alanyl-D-alanine + UDP-N-acetyl-alpha-D-glucosamine <=> Undecaprenyl-diphospho-N-acetylmuramoyl-(N-acetylglucosamine)-L-alanyl-D-glutamyl-meso-2,6-diaminopimeloyl-D-alanyl-D-alanine + UDP (R05032, EC 2.4.1.227). Catalysed by UDP-N-acetylglucosamine--N-acetylmuramyl-(pentapeptide) pyrophosphoryl-undecaprenol N-acetylglucosamine transferase: NT05HA_0218.
UDP-N-acetyl-3-(1-carboxyvinyl)-D-glucosamine => UDP-N-acetylmuramate. UDP-N-acetylmuramate + NADP+ <=> UDP-N-acetyl-3-(1-carboxyvinyl)-D-glucosamine + NADPH + H+ (R03192, EC 1.3.1.98). Catalysed by UDP-N-acetylmuramate dehydrogenase: NT05HA_2018.
D-Alanine <=> D-Alanyl-D-alanine. ATP + 2 D-Alanine <=> ADP + Orthophosphate + D-Alanyl-D-alanine (R01150, EC 6.3.2.4). Catalysed by D-alanine-D-alanine ligase: NT05HA_0220.
trans,trans-Farnesyl diphosphate => di-trans,poly-cis-Undecaprenyl diphosphate. trans,trans-Farnesyl diphosphate + 8 Isopentenyl diphosphate <=> di-trans,poly-cis-Undecaprenyl diphosphate + 8 Diphosphate (R06447, EC 2.5.1.31). Catalysed by undecaprenyl diphosphate synthase: NT05HA_1556.

Other genes on the map
NT05HA_1281: monofunctional biosynthetic peptidoglycan transglycosylase [K03814; EC 2.4.99.28]
NT05HA_0579: penicillin-binding protein 1B [K05365; EC 2.4.99.28, 3.4.16.4]
NT05HA_0278: penicillin-binding protein 1C [K05367; EC 2.4.99.28]
NT05HA_1497: penicillin-binding protein 2 [K05515; EC 3.4.16.4]
NT05HA_0212: peptidoglycan synthetase FtsI [K03587; EC 3.4.16.4]
NT05HA_0910: D-alanyl-D-alanine carboxypeptidase/D-alanyl-D-alanine-endopeptidase [K07259; EC 3.4.16.4, 3.4.21.-]
